GCA_000018045.1 (dienerlab/2026_strain_course): L-methionine degradation II
Organism: an organism or community that the file does not name
5 reactions and 11 genes.

1. L-methionine methanethiol-lyase (deaminating;2-oxobutanoate-forming), EC 4.4.1.11
   H2O + L-Methionine → NH3 + MTTL + 2-Oxobutyrate  (cytosol)
   Genes: CP000822_1_1418 or CP000822_1_2540 or CP000822_1_4137

2. Selenomethionine methanethiol-lyase (deaminating), EC 4.4.1.1, 4.4.1.28
   H2O + Selenomethionine ⇌ NH3 + 2-Oxobutyrate + Methaneselenol  (cytosol)
   Genes: CP000822_1_1356 or CP000822_1_1418 or CP000822_1_2251 or CP000822_1_2365 or CP000822_1_2540 or CP000822_1_2888 or CP000822_1_309 or CP000822_1_317 or CP000822_1_3749 or CP000822_1_3774 or CP000822_1_4137

3. L-methionine methanethiol-lyase, EC 4.4.1.11
   L-Methionine ⇌ MTTL + 2-Aminobut-2-enoate  (cytosol)
   Genes: CP000822_1_1418 or CP000822_1_2540 or CP000822_1_4137

4. 2-Aminobut-2-enoate aminohydrolase (spontaneous), EC 4.4.1.1, 4.4.1.28
   H2O + 2-Aminobut-2-enoate → NH3 + 2-Oxobutyrate  (cytosol)
   Genes: CP000822_1_1356 or CP000822_1_1418 or CP000822_1_2251 or CP000822_1_2365 or CP000822_1_2540 or CP000822_1_2888 or CP000822_1_309 or CP000822_1_317 or CP000822_1_3749 or CP000822_1_3774 or CP000822_1_4137

5. 2-iminopropanoate deaminase, EC 3.5.99.10
   H2O + 2-iminiopropanoate → Pyruvate + NH3  (cytosol)